Cholesterol metabolism in Homo sapiens
Subsystem of blankName (saracardoso/Metabolic_Models), a genome-scale metabolic model of Homo sapiens. It holds 57 reactions and 31 genes.

- acetoacetyl-CoA + acetyl-CoA + H2O => CoA + H+ + HMG-CoA in the cytosol. MAR01437 (EC 2.3.3.10), encoded by HMGCS1. PMID 7913309, 11087424, 11108725, 1358203, 7893153.
- (R)-5-diphosphomevalonate + ATP => ADP + CO2 + isopentenyl-pPP + Pi in the cytosol. MAR01451 (EC 4.1.1.33), encoded by MVD. PMID 8626466, 11108725, 12121718, 12520181, 12736493, 12913254, 14972328, 15467276, 17180682, 8626466, 9375384.
- dimethylallyl-PP + isopentenyl-pPP => geranyl-PP + PPi in the cytosol. MAR01457 (EC 2.5.1.1, 2.5.1.10, 2.5.1.29), encoded by GGPS1 or FDPS. PMID 10026212, 9741684, 16684881, 11108725, 12121718, 17180682, 7295734, 8119922, 8188698.
- geranyl-PP + isopentenyl-pPP => farnesyl-PP + PPi in the cytosol. MAR01460 (EC 2.5.1.1, 2.5.1.10, 2.5.1.29), encoded by GGPS1 or FDPS. PMID 10026212, 9741684, 16684881, 11108725, 12121718, 17180682, 7295734, 8119922, 8188698.
- H+ + NADH + O2 + provitamin D3 => 27alpha-hydroxy-7-dehydrocholesterol + H2O + NAD+ in the cytosol. MAR01531 (EC 1.14.13.15), encoded by CYP27A1. PMID 11254748, 12581873.
- H+ + NADPH + zymosterol => cholestenol + NADP+ in the cytosol. MAR01570 (EC 1.3.1.72), encoded by DHCR24. PMID 12162789, 9291139, 9638657. Closed in the default model.
- HMG-CoA => acetoacetate + acetyl-CoA in the mitochondria. MAR01577 (EC 4.1.3.4), encoded by HMGCL or HMGCLL1. PMID 8440722, 164460, 8440722. Closed in the default model.
- acetoacetate + ATP + CoA => acetoacetyl-CoA + AMP + PPi in the mitochondria. MAR01576 (EC 6.2.1.16), encoded by AACS. PMID 4073493. Closed in the default model.
- acetoacetyl-CoA + CoA <=> 2 acetyl-CoA in the peroxisome. MAR03105 (EC 2.3.1.9), encoded by ACAT2. PMID 10064897, 10806397, 1121274, 11330060, 15733928, 1679347, 16927236, 17236799, 1735445, 1979337, 3194209, 6131897, 6378901, 7911016, 8241273.
- 2 H+ + HMG-CoA + 2 NADPH => (R)-mevalonate + CoA + 2 NADP+ in the peroxisome. MAR04630 (EC 1.1.1.34), encoded by HMGCR. PMID 10698924, 11108725, 12454262, 3745272, 3883347.
- (R)-mevalonate + ATP => ADP + H+ + (R)-5-phosphomevalonate in the peroxisome. Mevalonate Kinase (ATP) (EC 2.7.1.36), encoded by MVK. PMID 11111079.
- ATP + (R)-5-phosphomevalonate => ADP + (R)-5-diphosphomevalonate in the peroxisome. Phosphomevalonate Kinase (EC 2.7.4.2), encoded by PMVK. PMID 11111079.
- ATP + (R)-5-diphosphomevalonate => ADP + CO2 + isopentenyl-pPP + Pi in the peroxisome. Diphosphomevalonate Decarboxylase (EC 4.1.1.33), encoded by MVD. PMID 8188698.
- isopentenyl-pPP + dimethylallyl-PP => PPi + geranyl-PP in the peroxisome. Dimethylallyltranstransferase (EC 2.5.1.1), encoded by FDPS. PMID 8188698.
- isopentenyl-pPP + geranyl-PP => PPi + farnesyl-PP in the peroxisome. Geranyltranstransferase (EC 2.5.1.10), encoded by FDPS. PMID 8188698.
- isopentenyl-pPP <=> dimethylallyl-PP in the peroxisome. Isopentenyl-Diphosphate D-Isomerase (EC 5.3.3.2), encoded by IDI1 or IDI2. PMID 11111079.
- HMG-CoA => acetyl-CoA + acetoacetate in the peroxisome. Hydroxymethylglutaryl Coenzyme A Lyase (EC 4.1.3.4), encoded by HMGCL. PMID 11111079. Closed in the default model.
- 2 H+ + lanosterol + 3 NADPH + 3 O2 => 4,4-dimethyl-5alpha-cholesta-8,14,24-trien-3beta-ol + formate + 4 H2O + 3 NADP+ in the cytosol. Cytochrome P450 Lanosterol 14-Alpha-Demethylase (NADP) (EC 1.14.14.1), encoded by CYP4F8. PMID 10405341.
- cholesterol + H+ + NADPH + O2 => H2O + NADP+ + 20-hydroxycholesterol in the mitochondria. Cholesterol Monooxygenase, no gene assigned. PMID 1525048. Closed in the default model.
- H+ + NADPH + 2 farnesyl-PP => NADP+ + 2 PPi + squalene in the endoplasmic reticulum. Squalene Synthase (EC 2.5.1.21), encoded by FDFT1. PMID 1318747.
- H+ + NADPH + O2 + squalene => H2O + NADP+ + squalene 2,3-oxide in the endoplasmic reticulum. Squalene Epoxidase, Endoplasmic Reticular (NADP) (EC 1.14.99.7), encoded by SQLE. PMID 1964954.
- squalene 2,3-oxide => lanosterol in the endoplasmic reticulum. Lanosterol Synthase (EC 5.4.99.7), encoded by LSS. PMID 17925399, 17925400, 18830876, 18830877.
- 2 H+ + 3 NADPH + 3 O2 + lanosterol => formate + 4 H2O + 3 NADP+ + 4,4-dimethyl-5alpha-cholesta-8,14,24-trien-3beta-ol in the endoplasmic reticulum. Lanosterol, NADPH:Oxygen Oxidoreductase (14-Methyl Cleaving) (EC 1.14.13.70), encoded by CYP51A1. PMID 11969204, 7946524.
- H+ + NADPH + 4,4-dimethyl-5alpha-cholesta-8,14,24-trien-3beta-ol => NADP+ + 14-demethyllanosterol in the endoplasmic reticulum. C-14 Sterol Reductase (EC 1.3.1.70), encoded by TM7SF2. PMID 16784888.
- 3 H+ + 3 NADPH + 3 O2 + 14-demethyllanosterol => 4 H2O + 3 NADP+ + 4alpha-carboxy-4beta-methyl-5alpha-cholesta-8,24-dien-3beta-ol in the endoplasmic reticulum. C-4 Sterol Methyl Oxidase (4, 4-Dimethylzymosterol) (EC 4.2.1.17), encoded by MSMO1.
- NADP+ + 4alpha-carboxy-4beta-methyl-5alpha-cholesta-8,24-dien-3beta-ol => CO2 + H+ + NADPH + 3-keto-4-methylzymosterol in the endoplasmic reticulum. C-3 Sterol Dehydrogenase (4-Methylzymosterol), encoded by NSDHL. PMID 10710235, 14506130.
- NADP+ + O2 + 3-keto-4-methylzymosterol => CO2 + H+ + NADPH + Zymosterol Intermediate 2 in the endoplasmic reticulum. C-4 Methyl Sterol Oxidase, encoded by NSDHL.
- H+ + NADPH + Zymosterol Intermediate 2 => NADP+ + zymosterol in the endoplasmic reticulum. C-3 Sterol Keto Reductase (Zymosterol) (EC 4.2.1.17), encoded by HSD17B4. PMID 12829805.
- zymosterol => 5alpha-cholesta-7,24-dien-3beta-ol in the endoplasmic reticulum. 3-Beta-Hydroxysteroid-Delta (8), Delta (7)-Isomerase (EC 5.3.3.5), encoded by EBP. PMID 10391219.
- H+ + NADPH + O2 + 5alpha-cholesta-7,24-dien-3beta-ol => 2 H2O + NADP+ + 7-dehydrodesmosterol in the endoplasmic reticulum. Lathosterol Oxidase (EC 1.3.3.2), encoded by SC5D. PMID 10344195.
- H+ + NADPH + 7-dehydrodesmosterol => NADP+ + desmosterol in the endoplasmic reticulum. 7-Dehydrocholesterol Reductase (EC 1.3.1.21), encoded by DHCR7. PMID 9465114.
- FADH2 + desmosterol => cholesterol + FAD in the endoplasmic reticulum. 24-Dehydrocholesterol Reductase [Precursor] (EC 2.3.1.42), encoded by DHCR24. PMID 17984220, 19520779, 19520780. Closed in the default model.
- H+ + NADPH + desmosterol => cholesterol + NADP+ in the endoplasmic reticulum. Desmosterol Reductase, encoded by DHCR24. PMID 17015489, 18216769, 6833883, 11229876. Closed in the default model.
- NADP+ + lathosterol <=> H+ + NADPH + 5alpha-cholesta-7,24-dien-3beta-ol in the endoplasmic reticulum. Lanosterol D24-Reductase (EC 1.3.1.72), encoded by DHCR24. PMID 7946524.
- H+ + NADPH + zymosterol => NADP+ + cholestenol in the endoplasmic reticulum. Delta24-Sterol Reductase (EC 1.3.1.72), encoded by DHCR24. PMID 12162789, 9291139, 9638657. Closed in the default model.
- cholestenol => lathosterol in the endoplasmic reticulum. 3-Beta-Hydroxysteroid-Delta (8), Delta (7)-Isomerase (EC 5.3.3.5), encoded by EBP. PMID 10391219.
- H+ + NADPH + O2 + lathosterol => 2 H2O + NADP+ + provitamin D3 in the endoplasmic reticulum. Lathosterol Oxidase (EC 1.3.3.2), encoded by SC5D or CYP7A1. PMID 10344195.
- H+ + NADPH + provitamin D3 => cholesterol + NADP+ in the endoplasmic reticulum. 7-Dehydrocholesterol Reductase (EC 1.3.1.21), encoded by DHCR7. PMID 15670717.
- lathosterol <=> cholestenol in the endoplasmic reticulum. 5Alpha-Cholest-7-En-3Beta-Ol Delta7-Delta8-Isomerase (EC 5.3.3.5), encoded by EBP. PMID 12133002, 4475632, 5810070.
- NAD+ + O2 + 3-keto-4-methylzymosterol => CO2 + H+ + NADH + Zymosterol Intermediate 2 in the endoplasmic reticulum. C-4 Methyl Sterol Oxidase, encoded by MSMO1 or NSDHL.
- 3 H+ + NADP+ + 3-keto-4-methylzymosterol <=> NADPH + 4alpha-methylzymosterol in the endoplasmic reticulum. Hydroxysteroid (17-Beta) Dehydrogenase 7 (EC 1.1.1.270), encoded by HSD17B7. PMID 10544267, 12732193, 12829805.
- 2 H2O + 4alpha-methylzymosterol => CO2 + 6 H+ + zymosterol in the endoplasmic reticulum. Biosynthesis of Steroids Enzyme Catalyzed, no gene assigned. PMID 11108725.
- NAD+ + 4alpha-carboxy-4beta-methyl-5alpha-cholesta-8,24-dien-3beta-ol => CO2 + H+ + NADH + 3-keto-4-methylzymosterol in the endoplasmic reticulum. C-3 Sterol Dehydrogenase (4-Methylzymosterol), encoded by NSDHL. PMID 12829805.
- NADP+ + 14-demethyllanosterol <=> H+ + NADPH + 4,4-dimethyl-5alpha-cholesta-8,14,24-trien-3beta-ol in the endoplasmic reticulum. 4, 4-Dimethyl-5A-Cholesta-8, 24-Dien-3B-Ol:NADP+ D14-Oxidoreductase (EC 1.3.1.70), encoded by TM7SF2. PMID 11969204, 7946524.
- H+ + NADPH + 2 O2 + 14-demethyllanosterol => 2 H2O + NADP+ + 4alpha-carboxy-4beta-methyl-5alpha-cholesta-8,24-dien-3beta-ol in the endoplasmic reticulum. Methylsterol Monooxygenase (EC 1.14.13.72), no gene assigned. PMID 14653780, 6299366, 7430141.
- H+ + NADPH + presqualene-PP <=> NADP+ + PPi + squalene in the endoplasmic reticulum. Presqualene Diphosphate:Farnesyl-Diphosphate Farnesyltransferase (EC 2.5.1.21), encoded by FDFT1. PMID 10449533, 1527001, 7864626, 8509416.
- 2 farnesyl-PP <=> PPi + presqualene-PP in the endoplasmic reticulum. Farnesyl-Diphosphate:Farnesyl-Diphosphate Farnesyltransferase (EC 2.5.1.21), encoded by FDFT1. PMID 11108725, 1527001, 17180682, 7864626, 8509416.
- 3 24,25-dihydrolanosterol + CO2 <=> 2 H2O + 3 4,4-Dimethylcholesta-8(9),14-Dien-3Beta-Ol + 4 One Carbon Unit in the cytosol. RE3180C, no gene assigned. PMID 11111101.
- H+ + NADPH + 4,4-Dimethylcholesta-8(9),14-Dien-3Beta-Ol <=> 4,4-dimethyl-5alpha-cholesta-8-en-3-beta-ol + NADP+ in the cytosol. Delta14-Sterol Reductase (EC 1.3.1.70), encoded by TM7SF2. PMID 11111101.
- CO2 + 3 lanosterol => 3 4,4-dimethyl-5alpha-cholesta-8,14,24-trien-3beta-ol + 2 H2O + 4 One Carbon Unit in the cytosol. RE3181C, no gene assigned. PMID 11111101.
- H2O + 1-Gamma-Linolenoyl-Cholesterol, Cholesterol-Ester (18:3, Delta 6, 9, 12) => cholesterol + gamma-linolenate + H+ in the lysosome. Hydrolysis of 1-Gamma-Linolenoyl-Cholesterol, Cholesterol-Ester (18:3, Delta 6, 9, 12) (EC 3.1.1.13), encoded by LIPA or CEL. PMID 377822.
- H2O + 1-Linoleoyl-Cholesterol, Cholesterol-Ester (18:2, Delta 9, 12) => cholesterol + H+ + linoleate in the lysosome. Hydrolysis of 1-Linoleoyl-Cholesterol, Cholesterol-Ester (18:2, Delta 9, 12) (EC 3.1.1.13), encoded by LIPA or CEL. PMID 377822.
- H2O + 1-Vaccenoyl-Cholesterol, Cholesterol-Ester (18:1, Delta 11) => cholesterol + cis-vaccenic acid + H+ in the lysosome. Hydrolysis of 1-Vaccenoyl-Cholesterol, Cholesterol-Ester (18:1, Delta 11) (EC 3.1.1.13), encoded by LIPA or CEL. PMID 377822.
- H2O + 1-Timnodnoyl-Cholesterol, Cholesterol-Ester (20:5, Delta 5,8,11,14,17) => cholesterol + EPA + H+ in the lysosome. Hydrolysis of 1-Timnodnoyl-Cholesterol, Cholesterol-Ester (20:5, Delta 5, 8, 11, 14, 17) (EC 3.1.1.13), encoded by LIPA or CEL. PMID 377822.
- H2O + Cholesteryl Arachidonate, Cholesterol-Ester (20:4, Delta 5,8,11,14) => arachidonate + cholesterol + H+ in the lysosome. Hydrolysis of Cholesteryl Arachidonate, Cholesterol-Ester (20:4, Delta 5, 8, 11, 14) (EC 3.1.1.13), encoded by LIPA or CEL. PMID 377822.
- H2O + Cholesteryl Docosahexanoate, Cholesterol-Ester (22:6, Delta 4,7,10,13,16,19) => cholesterol + DHA + H+ in the lysosome. Hydrolysis of Cholesteryl Docosahexanoate, Cholesterol-Ester (22:6, Delta 4, 7, 10, 13, 16, 19) (EC 3.1.1.13), encoded by LIPA or CEL. PMID 377822.
- (R)-mevalonate + H+ => H2O + Mevalonate-Lactone in the cytosol. Formation of Mevalonate-Lactone, no gene assigned. PMID 11522061. Closed in the default model.